One subsystem of conversion (BioSystemsUM/merlinv4_paper), a genome-scale metabolic model of an organism or community that the file does not name: 23 reactions and 9 genes.
The model file names no subsystems; reactions are grouped by the subsystem or pathway that their identifiers have in BiGG, VMH, KEGG or MetaCyc, so a group may be only a fragment of its pathway.

1. H2OH2O+Threedisacharidelinkedmureinunits(tetrapeptidecrosslinkedtetrapeptide(A2pm->D-ala)&tetrapeptidecorsslinkedtetrapeptide(A2pm->D-ala))(middleofchain)=>Threedisacharidelinkedmureinunits(tetrapeptidecrosslinkedtetrapeptide(A2pm->D-ala),oneuncrosslinkedtetrapaptide)(middleofchain)
   H2O H2O_H2O + Three disacharide linked murein units (tetrapeptide crosslinked tetrapeptide (A2pm->D-ala) & tetrapeptide corsslinked tetrapeptide (A2pm->D-ala)) (middle of chain)_C111H167N21O58 -> Three disacharide linked murein units (tetrapeptide crosslinked tetrapeptide (A2pm->D-ala), one uncrosslinked tetrapaptide) (middle of chain)_C111H169N21O59  (3)
   Genes: BP1051

2. Threedisacharidelinkedmureinunits(tetrapeptidecrosslinkedtetrapeptide(A2pm->D-ala),oneuncrosslinkedtetrapaptide)(middleofchain)=>N-Acetyl-D-glucosamine(anhydrous)N-Acetylmuramyl-tetrapeptide+Twodisacharidelinkedmureinunits,tetrapeptidecorsslinkedtetrapeptide(A2pm->D-ala)(middleofchain)
   Three disacharide linked murein units (tetrapeptide crosslinked tetrapeptide (A2pm->D-ala), one uncrosslinked tetrapaptide) (middle of chain)_C111H169N21O59 -> N-Acetyl-D-glucosamine(anhydrous)N-Acetylmuramyl-tetrapeptide_C37H57N7O20 + Two disacharide linked murein units, tetrapeptide corsslinked tetrapeptide (A2pm->D-ala) (middle of chain)_C74H112N14O39  (3)
   Genes: BP3060

3. N-Acetyl-D-glucosamine(anhydrous)N-Acetylmuramyl-tetrapeptide+H2OH2O=>N-Acetyl-D-glucosamine(anhydrous)N-Acetylmuramicacid+L-alanine-D-glutamate-meso-2,6-diaminoheptanedioate-D-alanine
   N-Acetyl-D-glucosamine(anhydrous)N-Acetylmuramyl-tetrapeptide_C37H57N7O20 + H2O H2O_H2O -> N-Acetyl-D-glucosamine(anhydrous)N-Acetylmuramic acid_C19H29N2O12 + L-alanine-D-glutamate-meso-2,6-diaminoheptanedioate-D-alanine_C18H30N5O9  (3)
   Genes: BP0246

4. Twodisacharidelinkedmureinunits,tetrapeptidecorsslinkedtetrapeptide(A2pm->D-ala)(middleofchain)+H2OH2O=>Twolinkeddisacharidetetrapeptidemureinunits(uncrosslinked,middleofchain)
   Two disacharide linked murein units, tetrapeptide corsslinked tetrapeptide (A2pm->D-ala) (middle of chain)_C74H112N14O39 + H2O H2O_H2O -> Two linked disacharide tetrapeptide murein units (uncrosslinked, middle of chain)_C74H114N14O40  (3)
   Genes: BP1051

5. Twolinkeddisacharidetetrapeptidemureinunits(uncrosslinked,middleofchain)=>N-Acetyl-D-glucosamine(anhydrous)N-Acetylmuramyl-tetrapeptide
   Two linked disacharide tetrapeptide murein units (uncrosslinked, middle of chain)_C74H114N14O40 -> 2 N-Acetyl-D-glucosamine(anhydrous)N-Acetylmuramyl-tetrapeptide_C37H57N7O20  (3)
   Genes: BP1061

6. Twolinkeddisacharidetripeptidemureinunits(uncrosslinked,middleofchain)=>N-Acetyl-D-glucosamine(anhydrous)N-Acetylmuramyl-tripeptide
   Two linked disacharide tripeptide murein units (uncrosslinked, middle of chain)_C68H104N12O38 -> 2 N-Acetyl-D-glucosamine(anhydrous)N-Acetylmuramyl-tripeptide_C34H52N6O19  (3)
   Genes: BP3060

7. N-Acetyl-D-glucosamine(anhydrous)N-Acetylmuramyl-tetrapeptide+H2OH2O=>N-Acetyl-D-glucosamine(anhydrous)N-Acetylmuramicacid+L-alanine-D-glutamate-meso-2,6-diaminoheptanedioate-D-alanine
   N-Acetyl-D-glucosamine(anhydrous)N-Acetylmuramyl-tetrapeptide_C37H57N7O20 + H2O H2O_H2O -> N-Acetyl-D-glucosamine(anhydrous)N-Acetylmuramic acid_C19H29N2O12 + L-alanine-D-glutamate-meso-2,6-diaminoheptanedioate-D-alanine_C18H30N5O9  (4)
   Genes: BP0076

8. ATPC10H12N5O13P3+UDP-N-acetylmuramate+L-alanine-D-glutamate-meso-2,6-diaminoheptanedioate-D-alanine=>UDP-N-acetylmuramoyl-L-alanyl-D-gamma-glutamyl-meso-2,6-diaminopimelate-D-alanine+H++Phosphate+ADPC10H12N5O10P2
   ATP C10H12N5O13P3_C10H12N5O13P3 + UDP-N-acetylmuramate_C20H28N3O19P2 + L-alanine-D-glutamate-meso-2,6-diaminoheptanedioate-D-alanine_C18H30N5O9 -> UDP-N-acetylmuramoyl-L-alanyl-D-gamma-glutamyl-meso-2,6-diaminopimelate-D-alanine_C38H56N8O27P2 + H+_H + Phosphate_HO4P + ADP C10H12N5O10P2_C10H12N5O10P2  (4)
   Genes: BP3000

9. UDP-N-acetylmuramoyl-L-alanyl-D-gamma-glutamyl-meso-2,6-diaminopimelate-D-alanine+H2OH2O=>D-Alanine+UDP-N-acetylmuramoyl-L-alanyl-D-gamma-glutamyl-meso-2,6-diaminopimelate
   UDP-N-acetylmuramoyl-L-alanyl-D-gamma-glutamyl-meso-2,6-diaminopimelate-D-alanine_C38H56N8O27P2 + H2O H2O_H2O -> D-Alanine_C3H7NO2 + UDP-N-acetylmuramoyl-L-alanyl-D-gamma-glutamyl-meso-2,6-diaminopimelate_C35H51N7O26P2  (4)
   Genes: BP1701

10. H2OH2O+L-alanine-D-glutamate-meso-2,6-diaminoheptanedioate-D-alanine=>D-Alanine+L-alanine-D-glutamate-meso-2,6-diaminoheptanedioate
   H2O H2O_H2O + L-alanine-D-glutamate-meso-2,6-diaminoheptanedioate-D-alanine_C18H30N5O9 -> D-Alanine_C3H7NO2 + L-alanine-D-glutamate-meso-2,6-diaminoheptanedioate_C15H25N4O8  (4)
   Genes: BP1701

11. ATPC10H12N5O13P3+L-alanine-D-glutamate-meso-2,6-diaminoheptanedioate+UDP-N-acetylmuramate=>H++Phosphate+ADPC10H12N5O10P2+UDP-N-acetylmuramoyl-L-alanyl-D-gamma-glutamyl-meso-2,6-diaminopimelate
   ATP C10H12N5O13P3_C10H12N5O13P3 + L-alanine-D-glutamate-meso-2,6-diaminoheptanedioate_C15H25N4O8 + UDP-N-acetylmuramate_C20H28N3O19P2 -> H+_H + Phosphate_HO4P + ADP C10H12N5O10P2_C10H12N5O10P2 + UDP-N-acetylmuramoyl-L-alanyl-D-gamma-glutamyl-meso-2,6-diaminopimelate_C35H51N7O26P2  (4)
   Genes: BP3000

12. N-Acetyl-D-glucosamine(anhydrous)N-Acetylmuramicacid+H2OH2O=>1,6-anhydrous-N-Acetylmuramate+N-Acetyl-D-glucosamine
   N-Acetyl-D-glucosamine(anhydrous)N-Acetylmuramic acid_C19H29N2O12 + H2O H2O_H2O -> 1,6-anhydrous-N-Acetylmuramate_C11H16NO7 + N-Acetyl-D-glucosamine_C8H15NO6  (4)
   Genes: BP2080

13. ATPC10H12N5O13P3+1,6-anhydrous-N-Acetylmuramate+H2OH2O=>H++N-acetylmuramate6-phosphate+ADPC10H12N5O10P2
   ATP C10H12N5O13P3_C10H12N5O13P3 + 1,6-anhydrous-N-Acetylmuramate_C11H16NO7 + H2O H2O_H2O -> H+_H + N-acetylmuramate 6-phosphate_C11H17NO11P + ADP C10H12N5O10P2_C10H12N5O10P2  (4)
   Genes: BP2957

14. N-Acetyl-D-glucosamine(anhydrous)N-Acetylmuramyl-tetrapeptide+H2OH2O=>N-Acetyl-D-glucosamine+1,6-anhydrous-N-Acetylmuramyl-tetrapeptide
   N-Acetyl-D-glucosamine(anhydrous)N-Acetylmuramyl-tetrapeptide_C37H57N7O20 + H2O H2O_H2O -> N-Acetyl-D-glucosamine_C8H15NO6 + 1,6-anhydrous-N-Acetylmuramyl-tetrapeptide_C29H44N6O15  (4)
   Genes: BP2080

15. 1,6-anhydrous-N-Acetylmuramyl-tetrapeptide+H2OH2O=>1,6-anhydrous-N-Acetylmuramate+L-alanine-D-glutamate-meso-2,6-diaminoheptanedioate-D-alanine
   1,6-anhydrous-N-Acetylmuramyl-tetrapeptide_C29H44N6O15 + H2O H2O_H2O -> 1,6-anhydrous-N-Acetylmuramate_C11H16NO7 + L-alanine-D-glutamate-meso-2,6-diaminoheptanedioate-D-alanine_C18H30N5O9  (4)
   Genes: BP0076

16. 1,6-anhydrous-N-Acetylmuramyl-tetrapeptide+H2OH2O=>D-Alanine+1,6-anhydrous-N-Acetylmuramyl-tripeptide
   1,6-anhydrous-N-Acetylmuramyl-tetrapeptide_C29H44N6O15 + H2O H2O_H2O -> D-Alanine_C3H7NO2 + 1,6-anhydrous-N-Acetylmuramyl-tripeptide_C26H39N5O14  (4)
   Genes: BP1701

17. 1,6-anhydrous-N-Acetylmuramyl-tripeptide+H2OH2O=>1,6-anhydrous-N-Acetylmuramate+L-alanine-D-glutamate-meso-2,6-diaminoheptanedioate
   1,6-anhydrous-N-Acetylmuramyl-tripeptide_C26H39N5O14 + H2O H2O_H2O -> 1,6-anhydrous-N-Acetylmuramate_C11H16NO7 + L-alanine-D-glutamate-meso-2,6-diaminoheptanedioate_C15H25N4O8  (4)
   Genes: BP0076

18. N-Acetyl-D-glucosamine(anhydrous)N-Acetylmuramyl-tetrapeptide+H2OH2O=>D-Alanine+N-Acetyl-D-glucosamine(anhydrous)N-Acetylmuramyl-tripeptide
   N-Acetyl-D-glucosamine(anhydrous)N-Acetylmuramyl-tetrapeptide_C37H57N7O20 + H2O H2O_H2O -> D-Alanine_C3H7NO2 + N-Acetyl-D-glucosamine(anhydrous)N-Acetylmuramyl-tripeptide_C34H52N6O19  (4)
   Genes: BP1701

19. H2OH2O+N-Acetyl-D-glucosamine(anhydrous)N-Acetylmuramyl-tripeptide=>N-Acetyl-D-glucosamine(anhydrous)N-Acetylmuramicacid+L-alanine-D-glutamate-meso-2,6-diaminoheptanedioate
   H2O H2O_H2O + N-Acetyl-D-glucosamine(anhydrous)N-Acetylmuramyl-tripeptide_C34H52N6O19 -> N-Acetyl-D-glucosamine(anhydrous)N-Acetylmuramic acid_C19H29N2O12 + L-alanine-D-glutamate-meso-2,6-diaminoheptanedioate_C15H25N4O8  (4)
   Genes: BP0076

20. H2OH2O+N-Acetyl-D-glucosamine(anhydrous)N-Acetylmuramyl-tripeptide=>N-Acetyl-D-glucosamine+1,6-anhydrous-N-Acetylmuramyl-tripeptide
   H2O H2O_H2O + N-Acetyl-D-glucosamine(anhydrous)N-Acetylmuramyl-tripeptide_C34H52N6O19 -> N-Acetyl-D-glucosamine_C8H15NO6 + 1,6-anhydrous-N-Acetylmuramyl-tripeptide_C26H39N5O14  (4)
   Genes: BP2080

21. H2OH2O+Twodisacharidelinkedmureinunits,tripeptidecrosslinkedtetrapeptide(A2pm->D-ala)(middleofchain)=>Twolinkeddisacharidetetrapeptideandtripeptidemureinunits(uncrosslinked,middleofchain)
   H2O H2O_H2O + Two disacharide linked murein units, tripeptide crosslinked tetrapeptide (A2pm->D-ala) (middle of chain)_C71H107N13O38 -> Two linked disacharide tetrapeptide and tripeptide murein units (uncrosslinked, middle of chain)_C71H109N13O39  (3)
   Genes: BP1051

22. Twolinkeddisacharidetetrapeptideandtripeptidemureinunits(uncrosslinked,middleofchain)=>N-Acetyl-D-glucosamine(anhydrous)N-Acetylmuramyl-tetrapeptide+N-Acetyl-D-glucosamine(anhydrous)N-Acetylmuramyl-tripeptide
   Two linked disacharide tetrapeptide and tripeptide murein units (uncrosslinked, middle of chain)_C71H109N13O39 -> N-Acetyl-D-glucosamine(anhydrous)N-Acetylmuramyl-tetrapeptide_C37H57N7O20 + N-Acetyl-D-glucosamine(anhydrous)N-Acetylmuramyl-tripeptide_C34H52N6O19  (3)
   Genes: BP1061

23. Twodisacharidelinkedmureinunits,pentapeptidecrosslinkedtetrapeptide(A2pm->D-ala)(middleofchain)+H2OH2O=>Twolinkeddisacharidepentapeptideandtetrapeptidemureinunits(uncrosslinked,middleofchain)
   Two disacharide linked murein units, pentapeptide crosslinked tetrapeptide (A2pm->D-ala) (middle of chain)_C77H117N15O40 + H2O H2O_H2O -> Two linked disacharide pentapeptide and tetrapeptide murein units (uncrosslinked, middle of chain)_C77H119N15O41  (3)
   Genes: BP1051

Genes: BP1061, BP1051, BP0076, BP2080, BP3000, BP1701, BP3060, BP2957, BP0246

Subsystem: Murein Recycling